N-acetylneuraminate and N-acetylmannosamine degradation II in an organism or community that the file does not name
Subsystem of bsubtilis (hollowjellyfish0405/GEM-Analysis-gapseq-AlphaGEM-Zebrafish), a genome-scale metabolic model of an organism or community that the file does not name. It holds 3 reactions and 1 gene.

1. N-acetyl-D-glucosamine 2-epimerase (rxn00897_c0), EC 5.1.3.8
   N-Acetyl-D-glucosamine ⇌ N-Acetyl-D-mannosamine  (cytosol)
   Genes: sp_P37512_P37512

2. N-acetyl-D-glucosamine 2-epimerase (rxn15161_c0), EC 5.1.3.8
   N-Acetyl-beta-D-glucosamine ⇌ N-Acetyl-D-mannosamine  (cytosol)
   Genes: sp_P37512_P37512

3. N-Acyl-D-glucosamine 2-epimerase (rxn06208_c0), EC 5.1.3.8
   N-Acyl-D-glucosamine ⇌ N-Acyl-D-mannosamine  (cytosol)
   Genes: sp_P37512_P37512